filtered-Reactions.tbl (DriesClose/Validation-PaRMMoSaHN): reductive TCA cycle I
Organism: an organism or community that the file does not name
15 reactions and 3 genes.

- Pyruvate + ATP + H2CO3 → Phosphate + H+ + ADP + Oxaloacetate in the cytosol. Pyruvate:carbon-dioxide ligase (ADP-forming) (EC 6.4.1.1), encoded by KDHFCO_03370.
- Citrate ⇌ Isocitrate in the cytosol. citrate hydroxymutase (EC 4.2.1.3, 4.2.1.4), encoded by KDHFCO_03380.
- NADP + Isocitrate → CO2 + 2-Oxoglutarate + NADPH in the cytosol. Isocitrate:NADP+ oxidoreductase (decarboxylating) (EC 1.1.1.42), encoded by KDHFCO_03385.
- NADP + Isocitrate ⇌ H+ + NADPH + Oxalosuccinate in the cytosol. Isocitrate:NADP+ oxidoreductase (decarboxylating) (EC 1.1.1.42), encoded by KDHFCO_03385.
- H+ + Oxalosuccinate → CO2 + 2-Oxoglutarate in the cytosol. oxalosuccinate carboxy-lyase (2-oxoglutarate-forming) (EC 1.1.1.42), encoded by KDHFCO_03385.
- NADP + D-threo-Isocitric acid ⇌ H+ + NADPH + Oxalosuccinate in the cytosol. Isocitrate:NADP+ oxidoreductase (EC 1.1.1.42), encoded by KDHFCO_03385.
- NADP + D-erythro-Isocitric acid ⇌ H+ + NADPH + Oxalosuccinate in the cytosol. Isocitrate:NADP+ oxidoreductase (EC 1.1.1.42), encoded by KDHFCO_03385.
- Isocitrate ⇌ H2O + cis-Aconitate in the cytosol. isocitrate hydro-lyase (cis-aconitate-forming) (EC 4.2.1.3, 4.2.1.4), encoded by KDHFCO_03380.
- Citrate ⇌ H2O + cis-Aconitate in the cytosol. citrate hydro-lyase (cis-aconitate-forming) (EC 4.2.1.3, 4.2.1.4), encoded by KDHFCO_03380.
- D-threo-Isocitric acid ⇌ H2O + cis-Aconitate in the cytosol. isocitrate hydro-lyase (cis-aconitate-forming) (EC 4.2.1.3, 4.2.1.4), encoded by KDHFCO_03380.
- D-erythro-Isocitric acid ⇌ H2O + cis-Aconitate in the cytosol. isocitrate hydro-lyase (cis-aconitate-forming) (EC 4.2.1.3, 4.2.1.4), encoded by KDHFCO_03380.
- Citrate ⇌ D-threo-Isocitric acid in the cytosol. citrate hydroxymutase (EC 4.2.1.3, 4.2.1.4), encoded by KDHFCO_03380.
- NADP + D-threo-Isocitric acid → CO2 + 2-Oxoglutarate + NADPH in the cytosol. Isocitrate:NADP+ oxidoreductase (decarboxylating) (EC 1.1.1.42), encoded by KDHFCO_03385.
- Citrate ⇌ D-erythro-Isocitric acid in the cytosol. citrate hydroxymutase (EC 4.2.1.3, 4.2.1.4), encoded by KDHFCO_03380.
- NADP + D-erythro-Isocitric acid → CO2 + 2-Oxoglutarate + NADPH in the cytosol. Isocitrate:NADP+ oxidoreductase (decarboxylating) (EC 1.1.1.42), encoded by KDHFCO_03385.

Genes: KDHFCO_03385, KDHFCO_03370, KDHFCO_03380